One subsystem of Cupriavidus_1 (cgj-tang/MAMBO_MCMC_run), a genome-scale metabolic model of an organism or community that the file does not name: 23 reactions and 74 genes.
The model file names no subsystems; reactions are grouped by the subsystem or pathway that their identifiers have in BiGG, VMH, KEGG or MetaCyc, so a group may be only a fragment of its pathway.

1. (S)-3-Hydroxyisobutyryl-CoA hydro-lyase, EC 4.2.1.17
   H2O + Methacrylyl-CoA <=> (S)-3-Hydroxyisobutyryl-CoA  (cytosol_0)
   Genes: ((kb|g.1152.peg.4280) or (kb|g.1152.peg.4626)) or ((kb|g.1152.peg.2041) or (kb|g.1152.peg.1427) or (kb|g.1152.peg.1732) or (kb|g.1152.peg.1475) or (kb|g.1152.peg.5806) or (kb|g.1152.peg.4409) or (kb|g.1152.peg.1155) or (kb|g.1152.peg.6568) or (kb|g.1152.peg.500) or (kb|g.1152.peg.4548) or (kb|g.1152.peg.1992) or (kb|g.1152.peg.3739) or (kb|g.1152.peg.4817) or (kb|g.1152.peg.6455) or (kb|g.1152.peg.4226) or (kb|g.1152.peg.6487) or (kb|g.1152.peg.3776) or (kb|g.1152.peg.5714) or (kb|g.1152.peg.3019) or (kb|g.1152.peg.4091) or (kb|g.1152.peg.4893) or (kb|g.1152.peg.5676) or (kb|g.1152.peg.5623) or (kb|g.1152.peg.3671) or (kb|g.1152.peg.3125) or (kb|g.1152.peg.5295) or (kb|g.1152.peg.6177) or (kb|g.1152.peg.5984) or (kb|g.1152.peg.5630) or (kb|g.1152.peg.1999) or (kb|g.1152.peg.4583) or (kb|g.1152.peg.355) or (kb|g.1152.peg.2542) or (kb|g.1152.peg.131) or (kb|g.1152.peg.3349) or (kb|g.1152.peg.5085) or (kb|g.1152.peg.3039) or (kb|g.1152.peg.3017) or (kb|g.1152.peg.66) or (kb|g.1152.peg.4254))

2. (S)-3-Hydroxyisobutyryl-CoA hydrolase, EC 3.1.2.4
   H2O + (S)-3-Hydroxyisobutyryl-CoA => CoA + H+ + 3-Hydroxyisobutyrate  (cytosol_0)
   Genes: kb|g.1152.peg.4217

3. (2S,3S)-3-hydroxy-2-methylbutanoyl-CoA:NAD+ oxidoreductase, EC 1.1.1.178, 1.1.1.35
   NAD + 2-methyl-3-hydroxy-butyryl-CoA <=> NADH + H+ + 2-Methylacetoacetyl-CoA  (cytosol_0)
   Genes: unknown gene and ((kb|g.1152.peg.6177) or (kb|g.1152.peg.253) or (kb|g.1152.peg.1427) or (kb|g.1152.peg.4548) or (kb|g.1152.peg.5814))

4. Propanoyl-CoA:acetyl-CoA C-acyltransferase, EC 2.3.1.16, 2.3.1.9
   Acetyl-CoA + Propionyl-CoA <=> CoA + 2-Methylacetoacetyl-CoA  (cytosol_0)
   Genes: (kb|g.1152.peg.1505) or (kb|g.1152.peg.5962) or (kb|g.1152.peg.925) or (kb|g.1152.peg.1843) or (kb|g.1152.peg.1808) or (kb|g.1152.peg.6266) or (kb|g.1152.peg.392) or (kb|g.1152.peg.5103) or (kb|g.1152.peg.1535) or (kb|g.1152.peg.4379) or (kb|g.1152.peg.4399) or (kb|g.1152.peg.4170)

5. L-Leucine:2-oxoglutarate aminotransferase, EC 2.6.1.42, 2.6.1.6, 2.6.1.67
   2-Oxoglutarate + L-Leucine <=> L-Glutamate + 4MOP  (cytosol_0)
   Genes: kb|g.1152.peg.6535

6. L-Isoleucine:2-oxoglutarate aminotransferase, EC 2.6.1.42
   2-Oxoglutarate + L-Isoleucine <=> L-Glutamate + 3MOP  (cytosol_0)
   Genes: kb|g.1152.peg.6535

7. L-Valine:2-oxoglutarate aminotransferase, EC 2.6.1.42, 2.6.1.6
   2-Oxoglutarate + L-Valine <=> L-Glutamate + 3-Methyl-2-oxobutanoate  (cytosol_0)
   Genes: kb|g.1152.peg.6535

8. rxn07430, EC 1.2.4.4
   TPP + H+ + 3-Methyl-2-oxobutanoate => CO2 + 2-Methyl-1-hydroxypropyl-TPP  (cytosol_0)
   Genes: (kb|g.1152.peg.6258) and (kb|g.1152.peg.6178)

9. rxn07431, EC 1.2.4.4
   Lipoamide + 2-Methyl-1-hydroxypropyl-TPP <=> TPP + S-(2-Methylpropionyl)-dihydrolipoamide  (cytosol_0)
   Genes: (kb|g.1152.peg.6258) and (kb|g.1152.peg.6178)

10. rxn07435, EC 1.2.4.4
   Lipoamide + 2-Methyl-1-hydroxybutyl-TPP <=> TPP + S-(2-Methylbutanoyl)-dihydrolipoamide-E  (cytosol_0)
   Genes: (kb|g.1152.peg.6258) and (kb|g.1152.peg.6178)

11. rxn07434, EC 1.2.4.4
   TPP + H+ + 3MOP => CO2 + 2-Methyl-1-hydroxybutyl-TPP  (cytosol_0)
   Genes: (kb|g.1152.peg.6258) and (kb|g.1152.peg.6178)

12. rxn07432, EC 1.2.4.4
   TPP + H+ + 4MOP => CO2 + 3-Methyl-1-hydroxybutyl-TPP  (cytosol_0)
   Genes: (kb|g.1152.peg.6258) and (kb|g.1152.peg.6178)

13. rxn07433, EC 1.2.4.4
   Lipoamide + 3-Methyl-1-hydroxybutyl-TPP <=> TPP + S-(3-Methylbutanoyl)-dihydrolipoamide-E  (cytosol_0)
   Genes: (kb|g.1152.peg.6258) and (kb|g.1152.peg.6178)

14. 3-methylbutanoyl-CoA:enzyme N6-(dihydrolipoyl)lysine, EC 2.3.1.168
   Dihydrolipoamide + Isovaleryl-CoA <=> CoA + S-(3-Methylbutanoyl)-dihydrolipoamide-E  (cytosol_0)
   Genes: kb|g.1152.peg.6001

15. (S)-2-methylbutanoyl-CoA:enzyme N6-(dihydrolipoyl)lysine, EC 2.3.1.168
   Dihydrolipoamide + 2-Methylbutyryl-CoA <=> CoA + S-(2-Methylbutanoyl)-dihydrolipoamide-E  (cytosol_0)
   Genes: kb|g.1152.peg.6001

16. 2-methylpropanoyl-CoA:enzyme N6-(dihydrolipoyl)lysine, EC 2.3.1.168
   Dihydrolipoamide + Isobutyryl-CoA <=> CoA + S-(2-Methylpropionyl)-dihydrolipoamide  (cytosol_0)
   Genes: kb|g.1152.peg.6001

17. L-Valine:NAD+ oxidoreductase(deaminating), EC 1.4.1.-, 1.4.1.23, 1.4.1.9
   H2O + NAD + L-Valine <=> NADH + NH3 + H+ + 3-Methyl-2-oxobutanoate  (cytosol_0)
   Genes: kb|g.1152.peg.3329

18. L-leucine:NAD+ oxidoreductase(deaminating), EC 1.4.1.9
   H2O + NAD + L-Leucine <=> NADH + NH3 + H+ + 4MOP  (cytosol_0)
   Genes: kb|g.1152.peg.3329

19. 3-Methylbutanoyl-CoA:(acceptor) 2,3-oxidoreductase, EC 1.3.8.4, 1.3.99.10, 1.3.99.3
   FADH2 + Dimethylacryloyl-CoA => FAD + Isovaleryl-CoA  (cytosol_0)
   Genes: (kb|g.1152.peg.4155) or (kb|g.1152.peg.1627)

20. 2 Methyl 3 oxopropanoyl CoA CoA carbonylmutase, EC 5.4.99.2
   L-methylmalonyl-CoA <=> Succinyl-CoA  (cytosol_0)
   Genes: (kb|g.1152.peg.6501) or (kb|g.1152.peg.5871) or (kb|g.1152.peg.1320)

21. 3-Methylcrotonoyl-CoA:carbon-dioxide ligase (ADP-forming), EC 6.4.1.4
   ATP + H2CO3 + Dimethylacryloyl-CoA <=> ADP + Phosphate + H+ + 3-Methylglutaconyl-CoA  (cytosol_0)
   Genes: ((kb|g.1152.peg.4614) or (kb|g.1152.peg.1428) or (kb|g.1152.peg.1799)) or (((kb|g.1152.peg.1774) or (kb|g.1152.peg.1058) or (kb|g.1152.peg.4524)) and unknown gene)

22. L-Alanine:3-oxopropanoate aminotransferase, EC 2.6.1.18
   L-Alanine + 3-Oxo-2-methylpropanoate <=> Pyruvate + L-3-Amino-isobutyrate  (cytosol_0)
   Genes: kb|g.1152.peg.5299

23. (2S,3S)-3-Hydroxy-2-methylbutanoyl-CoA hydro-liase, EC 4.2.1.17
   2-methyl-3-hydroxy-butyryl-CoA <=> H2O + Tiglyl-CoA  (cytosol_0)
   Genes: (kb|g.1152.peg.2041) or (kb|g.1152.peg.1427) or (kb|g.1152.peg.1732) or (kb|g.1152.peg.1475) or (kb|g.1152.peg.5806) or (kb|g.1152.peg.4409) or (kb|g.1152.peg.1155) or (kb|g.1152.peg.6568) or (kb|g.1152.peg.500) or (kb|g.1152.peg.4548) or (kb|g.1152.peg.1992) or (kb|g.1152.peg.3739) or (kb|g.1152.peg.4817) or (kb|g.1152.peg.6455) or (kb|g.1152.peg.4226) or (kb|g.1152.peg.6487) or (kb|g.1152.peg.3776) or (kb|g.1152.peg.5714) or (kb|g.1152.peg.3019) or (kb|g.1152.peg.4091) or (kb|g.1152.peg.4893) or (kb|g.1152.peg.5676) or (kb|g.1152.peg.5623) or (kb|g.1152.peg.3671) or (kb|g.1152.peg.3125) or (kb|g.1152.peg.5295) or (kb|g.1152.peg.6177) or (kb|g.1152.peg.5984) or (kb|g.1152.peg.5630) or (kb|g.1152.peg.1999) or (kb|g.1152.peg.4583) or (kb|g.1152.peg.355) or (kb|g.1152.peg.2542) or (kb|g.1152.peg.131) or (kb|g.1152.peg.3349) or (kb|g.1152.peg.5085) or (kb|g.1152.peg.3039) or (kb|g.1152.peg.3017) or (kb|g.1152.peg.66) or (kb|g.1152.peg.4254)

Subsystem: Valine, leucine and isoleucine degradation